Glycerophospholipid metabolism in Peptostreptococcus anaerobius DSM 2949 (part 2 of 2)
Subsystem of AGORA2 Peptostreptococcus anaerobius DSM 2949, a genome-scale metabolic model of Peptostreptococcus anaerobius DSM 2949, version 2.01. It holds 158 reactions and 18 genes.
Reactions are grouped by the subsystem they have in other AGORA2 strains.

82. isotetradecanoyl-glycerol-3-phosphate O-acyltransferase, EC 2.3.1.15
   Glycerol 3-phosphate + proton + fa1coa,Iso-C14:0 CoA Isotetradecanoyl-CoA => 1-isotetradecanoyl-sn-glycerol 3-phosphate (12-methyl-tridecanoyl, iso-C14) + Coenzyme A  (cytoplasm)
   Genes: g.29656.CDS.77 and g.29656.CDS.1272

83. isotetradecanoyl-1-acylglycerol-3-phosphate O-acyltransferase, EC 2.3.1.51
   1-isotetradecanoyl-sn-glycerol 3-phosphate (12-methyl-tridecanoyl, iso-C14) + fa1coa,Iso-C14:0 CoA Isotetradecanoyl-CoA => Coenzyme A + proton + 1,2-diisotetradecanoyl-sn-glycerol 3-phosphate (12-methyl-tridecanoyl, iso-C14)  (cytoplasm)
   Genes: g.29656.CDS.1192

84. isotetradecanoyl-phosphatidate cytidylyltransferase, EC 2.7.7.41
   CTP + proton + 1,2-diisotetradecanoyl-sn-glycerol 3-phosphate (12-methyl-tridecanoyl, iso-C14) => CDP-1,2-diisotetradecanoylglycerol (12-methyl-tridecanoyl, iso-C14) + Diphosphate  (cytoplasm)
   Genes: g.29656.CDS.399

85. isotetradecanoyl-CDPdiacylglycerolsn-glycerol-3-phosphate 3-phosphatidyltransferase, EC 2.7.8.5
   CDP-1,2-diisotetradecanoylglycerol (12-methyl-tridecanoyl, iso-C14) + Glycerol 3-phosphate => CMP + proton + Phosphatidylglycerophosphate (12-methyltridecanoyl, iso-C14)  (cytoplasm)
   Genes: g.29656.CDS.1909

86. isopentadecanoyl-glycerol-3-phosphate O-acyltransferase, EC 2.3.1.15
   Glycerol 3-phosphate + proton + fa3coa,Iso-C15:0 CoA Isopentadecanoyl-CoA => 1-isopentadecanoyl-sn-glycerol 3-phosphate (13-methyl-tetradecanoyl, iso-C15) + Coenzyme A  (cytoplasm)
   Genes: g.29656.CDS.77 and g.29656.CDS.1272

87. isopentadecanoyl-1-acylglycerol-3-phosphate O-acyltransferase, EC 2.3.1.51
   1-isopentadecanoyl-sn-glycerol 3-phosphate (13-methyl-tetradecanoyl, iso-C15) + fa3coa,Iso-C15:0 CoA Isopentadecanoyl-CoA => Coenzyme A + proton + 1,2-diisopentadecanoyl-sn-glycerol 3-phosphate (13-methyl-tetradecanoyl, iso-C15)  (cytoplasm)
   Genes: g.29656.CDS.1192

88. isopentadecanoyl-phosphatidate cytidylyltransferase, EC 2.7.7.41
   CTP + proton + 1,2-diisopentadecanoyl-sn-glycerol 3-phosphate (13-methyl-tetradecanoyl, iso-C15) => CDP-1,2-diisopentadecanoylglycerol (13-methyl-tetradecanoyl, iso-C15) + Diphosphate  (cytoplasm)
   Genes: g.29656.CDS.399

89. isopentadecanoyl-CDPdiacylglycerolsn-glycerol-3-phosphate 3-phosphatidyltransferase, EC 2.7.8.5
   CDP-1,2-diisopentadecanoylglycerol (13-methyl-tetradecanoyl, iso-C15) + Glycerol 3-phosphate => CMP + proton + Phosphatidylglycerophosphate (13-methyltetradecanoyl, iso-C15)  (cytoplasm)
   Genes: g.29656.CDS.1909

90. isohexadecanoyl-glycerol-3-phosphate O-acyltransferase, EC 2.3.1.15
   Glycerol 3-phosphate + proton + fa6coa,Iso-C16:0 CoA Isohexadecanoyl-CoA => 1-isohexadecanoyl-sn-glycerol 3-phosphate (14-methyl-pentadecanoyl, iso-C16) + Coenzyme A  (cytoplasm)
   Genes: g.29656.CDS.77 and g.29656.CDS.1272

91. isohexadecanoyl-1-acylglycerol-3-phosphate O-acyltransferase, EC 2.3.1.51
   1-isohexadecanoyl-sn-glycerol 3-phosphate (14-methyl-pentadecanoyl, iso-C16) + fa6coa,Iso-C16:0 CoA Isohexadecanoyl-CoA => Coenzyme A + proton + 1,2-diisohexadecanoyl-sn-glycerol 3-phosphate (14-methyl-pentadecanoyl, iso-C16)  (cytoplasm)
   Genes: g.29656.CDS.1192

92. isohexadecanoyl-phosphatidate cytidylyltransferase, EC 2.7.7.41
   CTP + proton + 1,2-diisohexadecanoyl-sn-glycerol 3-phosphate (14-methyl-pentadecanoyl, iso-C16) => CDP-1,2-diisohexadecanoylglycerol (14-methyl-pentadecanoyl, iso-C16) + Diphosphate  (cytoplasm)
   Genes: g.29656.CDS.399

93. isohexadecanoyl-CDPdiacylglycerolsn-glycerol-3-phosphate 3-phosphatidyltransferase, EC 2.7.8.5
   CDP-1,2-diisohexadecanoylglycerol (14-methyl-pentadecanoyl, iso-C16) + Glycerol 3-phosphate => CMP + proton + Phosphatidylglycerophosphate (14-methylpentadecanoyl, iso-C16)  (cytoplasm)
   Genes: g.29656.CDS.1909

94. isoheptadecanoyl-glycerol-3-phosphate O-acyltransferase, EC 2.3.1.15
   Glycerol 3-phosphate + fa11coa, Iso-C17:0 CoA Isoheptadecanoyl-CoA => 1-isoheptadecanoyl-sn-glycerol 3-phosphate (15-methyl-hexadecanoyl, iso-C17) + Coenzyme A  (cytoplasm)
   Genes: g.29656.CDS.77 and g.29656.CDS.1272

95. isoheptadecanoyl-1-acylglycerol-3-phosphate O-acyltransferase, EC 2.3.1.51
   1-isoheptadecanoyl-sn-glycerol 3-phosphate (15-methyl-hexadecanoyl, iso-C17) + fa11coa, Iso-C17:0 CoA Isoheptadecanoyl-CoA => Coenzyme A + 1,2-diisoheptadecanoyl-sn-glycerol 3-phosphate (15-methyl-hexadecanoyl, iso-C17)  (cytoplasm)
   Genes: g.29656.CDS.1192

96. isoheptadecanoyl-phosphatidate cytidylyltransferase, EC 2.7.7.41
   CTP + proton + 1,2-diisoheptadecanoyl-sn-glycerol 3-phosphate (15-methyl-hexadecanoyl, iso-C17) => CDP-1,2-diisoheptadecanoylglycerol (15-methyl-hexadecanoyl, iso-C17) + Diphosphate  (cytoplasm)
   Genes: g.29656.CDS.399

97. isoheptadecanoyl-CDPdiacylglycerolsn-glycerol-3-phosphate 3-phosphatidyltransferase, EC 2.7.8.5
   CDP-1,2-diisoheptadecanoylglycerol (15-methyl-hexadecanoyl, iso-C17) + Glycerol 3-phosphate => CMP + proton + Phosphatidylglycerophosphate (15-methyl-hexadecanoyl, iso-C17)  (cytoplasm)
   Genes: g.29656.CDS.1909

98. isoheptadecanoyl-Phosphatidylglycerophosphate phosphohydrolase, EC 3.1.3.27
   Water + Phosphatidylglycerophosphate (15-methyl-hexadecanoyl, iso-C17) => Phosphatidylglycerol (15-methyl-hexadecanoyl, iso-C17) + hydrogenphosphate  (cytoplasm)

99. isoheptadecanoyl-CDPdiacylglycerol-serine O-phosphatidyltransferase, EC 2.7.8.8
   CDP-1,2-diisoheptadecanoylglycerol (15-methyl-hexadecanoyl, iso-C17) + L-serine => CMP + proton + Phosphatidylserine (15-methyl-hexadecanoyl, iso-C17)  (cytoplasm)

100. isoheptadecanoyl-phosphatidylserine decarboxylase, EC 4.1.1.65
   proton + Phosphatidylserine (15-methyl-hexadecanoyl, iso-C17) => Carbon dioxide + Phosphatidylethanolamine (15-methyl-hexadecanoyl, iso-C17)  (cytoplasm)

101. isoheptadecanoyl-phosphatidic acid phosphatase, EC 3.1.3.4
   Water + 1,2-diisoheptadecanoyl-sn-glycerol 3-phosphate (15-methyl-hexadecanoyl, iso-C17) => 1,2-Diisoheptadecanoyl-sn-glycerol + hydrogenphosphate  (cytoplasm)

102. isoheptadecanoyl-Diacylglycerol kinase, EC 2.7.1.107
   1,2-Diisoheptadecanoyl-sn-glycerol + ATP => ADP + proton + 1,2-diisoheptadecanoyl-sn-glycerol 3-phosphate (15-methyl-hexadecanoyl, iso-C17)  (cytoplasm)
   Genes: g.29656.CDS.1132

103. glycerol-3-phosphate cytidylyltransferase, EC 2.7.7.39
   CTP + Glycerol 3-phosphate + proton => CDPglycerol + Diphosphate  (cytoplasm)

104. glycerol-3-phosphate dehydrogenase (NADP), EC 1.1.1.94
   Glycerol 3-phosphate + Nicotinamide adenine dinucleotide phosphate => Dihydroxyacetone phosphate + proton + Nicotinamide adenine dinucleotide phosphate - reduced  (cytoplasm)
   Genes: g.29656.CDS.1279 or g.29656.CDS.1279

105. glycerol 3 phosphate dehydrogenase FAD irreversible
   Flavin adenine dinucleotide oxidized + Glycerol 3-phosphate => Dihydroxyacetone phosphate + Flavin adenine dinucleotide reduced  (cytoplasm)
   Genes: g.29656.CDS.1124

106. Phosphatidylserine syntase (n-C18:0), EC 2.7.8.8
   CDP-1,2-dioctadecanoylglycerol + L-serine => CMP + proton + phosphatidylserine (dioctadecanoyl, n-C18:0)  (cytoplasm)

107. Phosphatidylserine decarboxylase (n-C18:0), EC 4.1.1.65
   proton + phosphatidylserine (dioctadecanoyl, n-C18:0) => Carbon dioxide + phosphatidylethanolamine (dioctadecanoyl, n-C18:0)  (cytoplasm)

108. anteisopentadecanoyl-UDP-glucosyltransferase (monoglucosyl)
   1,2-Dianteisopentadecanoyl-sn-glycerol + UDPglucose <=> proton + Monoglucosyl-1,2 dianteisopentadecanoylglycerol + UDP  (cytoplasm)
   Genes: g.29656.CDS.1195

109. anteisopentadecanoyl-UDP-glucosyltransferase (diglucosyl)
   Monoglucosyl-1,2 dianteisopentadecanoylglycerol + UDPglucose <=> Diglucosyl-1,2 dianteisopentadecanoylglycerol + proton + UDP  (cytoplasm)
   Genes: g.29656.CDS.1195

110. diacylglycerol kinase (n-C12:0), EC 2.7.1.107
   1,2-Diacyl-sn-glycerol (didodecanoyl, n-C12:0) + ATP => ADP + proton + 1,2-didodecanoyl-sn-glycerol 3-phosphate  (cytoplasm)
   Genes: g.29656.CDS.1132

111. diacylglycerol kinase (n-C14:0), EC 2.7.1.107
   1,2-Diacyl-sn-glycerol (ditetradecanoyl, n-C14:0) + ATP => ADP + proton + 1,2-ditetradecanoyl-sn-glycerol 3-phosphate  (cytoplasm)
   Genes: g.29656.CDS.1132

112. diacylglycerol kinase (n-C14:1), EC 2.7.1.107
   1,2-Diacyl-sn-glycerol (ditetradec-7-enoyl, n-C14:1) + ATP => ADP + proton + 1,2-ditetradec-7-enoyl-sn-glycerol 3-phosphate  (cytoplasm)
   Genes: g.29656.CDS.1132

113. diacylglycerol kinase (n-C16:0), EC 2.7.1.107
   1,2-Diacyl-sn-glycerol (dihexadecanoyl, n-C16:0) + ATP => ADP + proton + 1,2-dihexadecanoyl-sn-glycerol 3-phosphate  (cytoplasm)
   Genes: g.29656.CDS.1132

114. diacylglycerol kinase (n-C16:1), EC 2.7.1.107
   1,2-Diacyl-sn-glycerol (dihexadec-9-enoyl, n-C16:1) + ATP => ADP + proton + 1,2-dihexadec-9-enoyl-sn-glycerol 3-phosphate  (cytoplasm)
   Genes: g.29656.CDS.1132

115. diacylglycerol kinase (n-C18:1), EC 2.7.1.107
   1,2-Diacyl-sn-glycerol (dioctadec-11-enoyl, n-C18:1) + ATP => ADP + proton + 1,2-dioctadec-11-enoyl-sn-glycerol 3-phosphate  (cytoplasm)
   Genes: g.29656.CDS.1132

116. Glycerophosphodiester Phosphodiesterase (Glycerophosphocholine), EC 3.1.4.2, 3.1.4.46
   sn-Glycero-3-phosphocholine + Water => Choline + Glycerol 3-phosphate + proton  (cytoplasm)
   Genes: g.29656.CDS.1245

117. anteisopentadecanoyl-Diacylglycerol kinase, EC 2.7.1.107
   1,2-Dianteisopentadecanoyl-sn-glycerol + ATP => ADP + proton + 1,2-dianteisopentadecanoyl-sn-glycerol 3-phosphate (12-methyl-tetradecanoyl, anteiso-C15)  (cytoplasm)
   Genes: g.29656.CDS.1132

118. isohexadecanoyl-Diacylglycerol kinase, EC 2.7.1.107
   1,2-Diisohexadecanoyl-sn-glycerol + ATP => ADP + proton + 1,2-diisohexadecanoyl-sn-glycerol 3-phosphate (14-methyl-pentadecanoyl, iso-C16)  (cytoplasm)
   Genes: g.29656.CDS.1132

119. isopentadecanoyl-Diacylglycerol kinase, EC 2.7.1.107
   1,2-Diisopentadecanoyl-sn-glycerol + ATP => ADP + proton + 1,2-diisopentadecanoyl-sn-glycerol 3-phosphate (13-methyl-tetradecanoyl, iso-C15)  (cytoplasm)
   Genes: g.29656.CDS.1132

120. isotetradecanoyl-Diacylglycerol kinase, EC 2.7.1.107
   1,2-Diisotetradecanoyl-sn-glycerol + ATP => ADP + proton + 1,2-diisotetradecanoyl-sn-glycerol 3-phosphate (12-methyl-tridecanoyl, iso-C14)  (cytoplasm)
   Genes: g.29656.CDS.1132

121. Lysophospholipase L1 (2-acylglycerophosphoethanolamine, n-C12:0), EC 3.1.1.5
   1-Acyl-sn-glycero-3-phosphoethanolamine (n-C12:0) + Water => laurate + sn-Glycero-3-phosphoethanolamine + proton  (cytoplasm)
   Genes: g.29656.CDS.1351

122. Glycerophosphodiester phosphodiesterase (Glycerophosphoethanolamine), EC 3.1.4.46
   sn-Glycero-3-phosphoethanolamine + Water => Ethanolamine + Glycerol 3-phosphate + proton  (cytoplasm)
   Genes: g.29656.CDS.1245

123. Lysophospholipase L1 (2-acylglycerophosphoethanolamine, n-C14:0), EC 3.1.1.5
   1-Acyl-sn-glycero-3-phosphoethanolamine (n-C14:0) + Water => sn-Glycero-3-phosphoethanolamine + proton + tetradecanoate (n-C14:0)  (cytoplasm)
   Genes: g.29656.CDS.1351

124. Lysophospholipase L1 (2-acylglycerophosphoethanolamine, n-C14:1), EC 3.1.1.5
   1-Acyl-sn-glycero-3-phosphoethanolamine (n-C14:1) + Water => sn-Glycero-3-phosphoethanolamine + proton + tetradecenoate (n-C14:1)  (cytoplasm)
   Genes: g.29656.CDS.1351

125. Lysophospholipase L1 (2-acylglycerophosphoethanolamine, n-C16:0), EC 3.1.1.5
   1-Acyl-sn-glycero-3-phosphoethanolamine (n-C16:0) + Water => sn-Glycero-3-phosphoethanolamine + proton + Hexadecanoate (n-C16:0)  (cytoplasm)
   Genes: g.29656.CDS.1351

126. Lysophospholipase L1 (2-acylglycerophosphoethanolamine, n-C16:1), EC 3.1.1.5
   1-Acyl-sn-glycero-3-phosphoethanolamine (n-C16:1) + Water => sn-Glycero-3-phosphoethanolamine + proton + Hexadecenoate (n-C16:1)  (cytoplasm)
   Genes: g.29656.CDS.1351

127. Lysophospholipase L1 (2-acylglycerophosphoethanolamine, n-C18:0), EC 3.1.1.5
   1-Acyl-sn-glycero-3-phosphoethanolamine (n-C18:0) + Water => sn-Glycero-3-phosphoethanolamine + proton + octadecanoate (n-C18:0)  (cytoplasm)
   Genes: g.29656.CDS.1351

128. Lysophospholipase L1 (2-acylglycerophosphoethanolamine, n-C18:1), EC 3.1.1.5
   1-Acyl-sn-glycero-3-phosphoethanolamine (n-C18:1) + Water => sn-Glycero-3-phosphoethanolamine + proton + octadecenoate (n-C18:1)  (cytoplasm)
   Genes: g.29656.CDS.1351

129. Lysophospholipase L1 (2-acylglycerophosphoglycerol, n-C12:0), EC 3.1.1.5
   1-Acyl-sn-glycero-3-phosphoglycerol (n-C12:0) + Water => laurate + Glycerophosphoglycerol + proton  (cytoplasm)
   Genes: g.29656.CDS.1351

130. Glycerophosphodiester phosphodiesterase (Glycerophosphoglycerol), EC 3.1.4.46
   Glycerophosphoglycerol + Water => Glycerol 3-phosphate + Glycerol + proton  (cytoplasm)
   Genes: g.29656.CDS.1245

131. Lysophospholipase L1 (2-acylglycerophosphoglycerol, n-C14:0), EC 3.1.1.5
   1-Acyl-sn-glycero-3-phosphoglycerol (n-C14:0) + Water => Glycerophosphoglycerol + proton + tetradecanoate (n-C14:0)  (cytoplasm)
   Genes: g.29656.CDS.1351

132. Lysophospholipase L1 (2-acylglycerophosphoglycerol, n-C14:1), EC 3.1.1.5
   1-Acyl-sn-glycero-3-phosphoglycerol (n-C14:1) + Water => Glycerophosphoglycerol + proton + tetradecenoate (n-C14:1)  (cytoplasm)
   Genes: g.29656.CDS.1351

133. Lysophospholipase L1 (2-acylglycerophosphoglycerol, n-C16:0), EC 3.1.1.5
   1-Acyl-sn-glycero-3-phosphoglycerol (n-C16:0) + Water => Glycerophosphoglycerol + proton + Hexadecanoate (n-C16:0)  (cytoplasm)
   Genes: g.29656.CDS.1351

134. Lysophospholipase L1 (2-acylglycerophosphoglycerol, n-C16:1), EC 3.1.1.5
   1-Acyl-sn-glycero-3-phosphoglycerol (n-C16:1) + Water => Glycerophosphoglycerol + proton + Hexadecenoate (n-C16:1)  (cytoplasm)
   Genes: g.29656.CDS.1351

135. Lysophospholipase L1 (2-acylglycerophosphoglycerol, n-C18:0), EC 3.1.1.5
   1-Acyl-sn-glycero-3-phosphoglycerol (n-C18:0) + Water => Glycerophosphoglycerol + proton + octadecanoate (n-C18:0)  (cytoplasm)
   Genes: g.29656.CDS.1351

136. Lysophospholipase L1 (2-acylglycerophosphoglycerol, n-C18:1), EC 3.1.1.5
   1-Acyl-sn-glycero-3-phosphoglycerol (n-C18:1) + Water => Glycerophosphoglycerol + proton + octadecenoate (n-C18:1)  (cytoplasm)
   Genes: g.29656.CDS.1351

137. Lysophospholipase L2 (2-acylglycerophosphotidate, n-C12:0), EC 3.1.1.5
   2-dodecanoyl-sn-glycerol 3-phosphate + Water => laurate + Glycerol 3-phosphate + 2 proton  (cytoplasm)
   Genes: g.29656.CDS.1351

138. Lysophospholipase L2 (2-acylglycerophosphotidate, n-C14:0), EC 3.1.1.5
   2-tetradecanoyl-sn-glycerol 3-phosphate + Water => Glycerol 3-phosphate + 2 proton + tetradecanoate (n-C14:0)  (cytoplasm)
   Genes: g.29656.CDS.1351

139. Lysophospholipase L2 (2-acylglycerophosphotidate, n-C14:1), EC 3.1.1.5
   2-tetradec-7-enoyl-sn-glycerol 3-phosphate + Water => Glycerol 3-phosphate + 2 proton + tetradecenoate (n-C14:1)  (cytoplasm)
   Genes: g.29656.CDS.1351

140. Lysophospholipase L2 (2-acylglycerophosphotidate, n-C16:0), EC 3.1.1.5
   2-hexadecanoyl-sn-glycerol 3-phosphate + Water => Glycerol 3-phosphate + 2 proton + Hexadecanoate (n-C16:0)  (cytoplasm)
   Genes: g.29656.CDS.1351

141. Lysophospholipase L2 (2-acylglycerophosphotidate, n-C16:1), EC 3.1.1.5
   2-hexadec-9-enoyl-sn-glycerol 3-phosphate + Water => Glycerol 3-phosphate + 2 proton + Hexadecenoate (n-C16:1)  (cytoplasm)
   Genes: g.29656.CDS.1351

142. Lysophospholipase L2 (2-acylglycerophosphotidate, n-C18:0), EC 3.1.1.5
   2-octadecanoyl-sn-glycerol 3-phosphate + Water => Glycerol 3-phosphate + 2 proton + octadecanoate (n-C18:0)  (cytoplasm)
   Genes: g.29656.CDS.1351

143. Lysophospholipase L2 (2-acylglycerophosphotidate, n-C18:1), EC 3.1.1.5
   2-octadec-11-enoyl-sn-glycerol 3-phosphate + Water => Glycerol 3-phosphate + 2 proton + octadecenoate (n-C18:1)  (cytoplasm)
   Genes: g.29656.CDS.1351

144. Lysophospholipase L2 (2-acylglycerophosphoethanolamine, n-C12:0), EC 3.1.1.5
   2-Acyl-sn-glycero-3-phosphoethanolamine (n-C12:0) + Water => laurate + sn-Glycero-3-phosphoethanolamine + proton  (cytoplasm)
   Genes: g.29656.CDS.1351

145. Lysophospholipase L2 (2-acylglycerophosphoethanolamine, n-C14:0), EC 3.1.1.5
   2-Acyl-sn-glycero-3-phosphoethanolamine (n-C14:0) + Water => sn-Glycero-3-phosphoethanolamine + proton + tetradecanoate (n-C14:0)  (cytoplasm)
   Genes: g.29656.CDS.1351

146. Lysophospholipase L2 (2-acylglycerophosphoethanolamine, n-C14:1), EC 3.1.1.5
   2-Acyl-sn-glycero-3-phosphoethanolamine (n-C14:1) + Water => sn-Glycero-3-phosphoethanolamine + proton + tetradecenoate (n-C14:1)  (cytoplasm)
   Genes: g.29656.CDS.1351

147. Lysophospholipase L2 (2-acylglycerophosphoethanolamine, n-C16:0), EC 3.1.1.5
   2-Acyl-sn-glycero-3-phosphoethanolamine (n-C16:0) + Water => sn-Glycero-3-phosphoethanolamine + proton + Hexadecanoate (n-C16:0)  (cytoplasm)
   Genes: g.29656.CDS.1351

148. Lysophospholipase L2 (2-acylglycerophosphoethanolamine, n-C16:1), EC 3.1.1.5
   2-Acyl-sn-glycero-3-phosphoethanolamine (n-C16:1) + Water => sn-Glycero-3-phosphoethanolamine + proton + Hexadecenoate (n-C16:1)  (cytoplasm)
   Genes: g.29656.CDS.1351

149. Lysophospholipase L2 (2-acylglycerophosphoethanolamine, n-C18:0), EC 3.1.1.5
   2-Acyl-sn-glycero-3-phosphoethanolamine (n-C18:0) + Water => sn-Glycero-3-phosphoethanolamine + proton + octadecanoate (n-C18:0)  (cytoplasm)
   Genes: g.29656.CDS.1351

150. Lysophospholipase L2 (2-acylglycerophosphoethanolamine, n-C18:1), EC 3.1.1.5
   2-Acyl-sn-glycero-3-phosphoethanolamine (n-C18:1) + Water => sn-Glycero-3-phosphoethanolamine + proton + octadecenoate (n-C18:1)  (cytoplasm)
   Genes: g.29656.CDS.1351

151. Lysophospholipase L2 (2-acylglycerophosphoglycerol, n-C12:0), EC 3.1.1.5
   2-Acyl-sn-glycero-3-phosphoglycerol (n-C12:0) + Water => laurate + Glycerophosphoglycerol + proton  (cytoplasm)
   Genes: g.29656.CDS.1351

152. Lysophospholipase L2 (2-acylglycerophosphoglycerol, n-C14:0), EC 3.1.1.5
   2-Acyl-sn-glycero-3-phosphoglycerol (n-C14:0) + Water => Glycerophosphoglycerol + proton + tetradecanoate (n-C14:0)  (cytoplasm)
   Genes: g.29656.CDS.1351

153. Lysophospholipase L2 (2-acylglycerophosphoglycerol, n-C14:1), EC 3.1.1.5
   2-Acyl-sn-glycero-3-phosphoglycerol (n-C14:1) + Water => Glycerophosphoglycerol + proton + tetradecenoate (n-C14:1)  (cytoplasm)
   Genes: g.29656.CDS.1351

154. Lysophospholipase L2 (2-acylglycerophosphoglycerol, n-C16:0), EC 3.1.1.5
   2-Acyl-sn-glycero-3-phosphoglycerol (n-C16:0) + Water => Glycerophosphoglycerol + proton + Hexadecanoate (n-C16:0)  (cytoplasm)
   Genes: g.29656.CDS.1351

155. Lysophospholipase L2 (2-acylglycerophosphoglycerol, n-C16:1), EC 3.1.1.5
   2-Acyl-sn-glycero-3-phosphoglycerol (n-C16:1) + Water => Glycerophosphoglycerol + proton + Hexadecenoate (n-C16:1)  (cytoplasm)
   Genes: g.29656.CDS.1351

156. Lysophospholipase L2 (2-acylglycerophosphoglycerol, n-C18:0), EC 3.1.1.5
   2-Acyl-sn-glycero-3-phosphoglycerol (n-C18:0) + Water => Glycerophosphoglycerol + proton + octadecanoate (n-C18:0)  (cytoplasm)
   Genes: g.29656.CDS.1351

157. Lysophospholipase L2 (2-acylglycerophosphoglycerol, n-C18:1), EC 3.1.1.5
   2-Acyl-sn-glycero-3-phosphoglycerol (n-C18:1) + Water => Glycerophosphoglycerol + proton + octadecenoate (n-C18:1)  (cytoplasm)
   Genes: g.29656.CDS.1351

158. Phosphoethanolamine Cytidyltransferase, EC 2.7.7.14
   CTP + O-phosphonatoethanaminium(1-) + proton => CDP-ethanolamine(1-) + Diphosphate  (cytoplasm)
   Genes: g.29656.CDS.333